One subsystem of SRR9275334.asm1 (Gibbons-Lab/2021_microbiome_course_data), a genome-scale metabolic model of an organism or community that the file does not name: 4 reactions and 1 gene.
The model file names no subsystems; reactions are grouped by the subsystem or pathway that their identifiers have in BiGG, VMH, KEGG or MetaCyc, so a group may be only a fragment of its pathway.

- Dodecanoyl-ACP (n-C12:0ACP) + 2 H+ + Malonyl-[acyl-carrier protein] + Nicotinamide adenine dinucleotide phosphate - reduced => Acyl carrier protein + CO2 + H2O + Nicotinamide adenine dinucleotide phosphate + Cis-tetradec-7-enoyl-[acyl-carrier protein] (n-C14:1) in the cytosol. Fatty acid biosynthesis (n-C14:1), no gene assigned.
- Acetyl-CoA + 23 H+ + 8 Malonyl CoA + 16 Nicotinamide adenine dinucleotide phosphate - reduced => 8 CO2 + 9 Coenzyme A + 7 H2O + 16 Nicotinamide adenine dinucleotide phosphate + Octadecanoate (n-C18:0) in the cytosol. B-ketoacyl synthetase (octadecanoate) (EC 2.3.1.41), encoded by k141_44_74.
- Acetyl-CoA + 22 H+ + 8 Malonyl CoA + 15 Nicotinamide adenine dinucleotide phosphate - reduced => 8 CO2 + 9 Coenzyme A + 7 H2O + 15 Nicotinamide adenine dinucleotide phosphate + Octadecenoate (n-C18:1) in the cytosol. B-ketoacyl synthetase (n-C18:1), encoded by k141_44_74.
- Acetyl-CoA + 19 H+ + 7 Malonyl CoA + 13 Nicotinamide adenine dinucleotide phosphate - reduced => 7 CO2 + 8 Coenzyme A + 6 H2O + Hexadecenoate (n-C16:1) + 13 Nicotinamide adenine dinucleotide phosphate in the cytosol. B-ketoacyl synthetase (n-C16:1), encoded by k141_44_74.

Subsystem: Fatty acid synthesis